Model Exported from COBRA Toolbox (ashi198/GSMM_internship): Sulfur metabolism
Organism: an organism or community that the file does not name
10 reactions and 14 genes.

1. S-Alkyl-L-cysteine S-oxide alkyl-sulfenate-lyase
   S-Alkyl-L-cysteine S-oxide <-> 2-aminoacrylic acid + Alkyl sulfenate  (cytoplasm)
   Genes: fig|6666666.1014822.peg.4627

2. S-Methyl-3-phospho-1-thio-D-glycerate phosphohydrolase
   H2O + S-Methyl-3-phospho-1-thio-D-glycerate <-> H+ + S-Methyl-1-thio-D-glycerate + phosphate  (cytoplasm)
   Genes: fig|6666666.1014822.peg.3613 or fig|6666666.1014822.peg.109

3. Sulfoacetaldehyde acetyltransferase
   phosphate + Sulfoacetaldehyde -> Acetyl phosphate + H+ + Sulfite  (cytoplasm)
   Genes: fig|6666666.1014822.peg.3072

4. sulfite reductase (NADPH2), EC 1.8.1.2
   3 H2O + Hydrogen sulfide + 3 NADP+ <-> 5 H+ + 3 NADPH + Sulfite  (cytoplasm)
   Genes: (fig|6666666.1014822.peg.4738 and fig) or 6666666.1014822.peg.4739

5. Thiosulfate Sulfurtransferase
   hydrogen cyanide + thiosulfate(2-) <-> H+ + Sulfite + thiocyanate  (cytoplasm)
   Genes: fig|6666666.1014822.peg.3109

6. Thiosulfate thiol sulfurtransferase
   2 Reduced glutathione + thiosulfate(2-) <-> Oxidized glutathione + Hydrogen sulfide + Sulfite  (cytoplasm)
   Genes: fig|6666666.1014822.peg.2884

7. thiocyanate aminohydrolase
   H2O + 2 H+ + thiocyanate <-> Carbonyl sulfide + Ammonium  (cytoplasm)
   Genes: fig|6666666.1014822.peg.3670

8. Sulfate adenyltransferase, EC 2.7.7.4
   ATP + GTP + H2O + sulfate -> 5-adenylyl sulfate(2-) + GDP + phosphate + Diphosphate  (cytoplasm)
   Genes: (fig|6666666.1014822.peg.184 and fig) or 6666666.1014822.peg.183

9. AMP,sulfite:thioredoxin-disulfide oxidoreductase(adenosine-5-phosphosulfate-forming)
   H2O + Phosphoadenosine phosphosulfate + Reduced thioredoxin -> AMP + 2 H+ + phosphate + Sulfite + Oxidized thioredoxin  (cytoplasm)
   Genes: (unknown gene and fig) or 6666666.1014822.peg.4740

10. Thioredoxin reductase (EC 1.8.1.9)
   H+ + NADPH + Oxidized thioredoxin <-> NADP+ + Reduced thioredoxin  (cytoplasm)
   Genes: fig|6666666.1014822.peg.2878